mitocore_updated_15_04 (prashantbajpai/metabolic-model-of-mitochondria), a genome-scale metabolic model of Homo sapiens: subsystems with one or two reactions
The model file names no subsystems; reactions are grouped by the subsystem or pathway that their identifiers have in BiGG, VMH, KEGG or MetaCyc, so a group may be only a fragment of its pathway.

1. BDHm (R)-3-Hydroxybutanoate + NAD+ --> Acetoacetate + NADH + H+, EC 1.1.1.30
   (R)-3-Hydroxybutanoate + NAD <=> Acetoacetate + H + NADH  (mitochondrion)
   Genes: BDH1
2. Acyl Coenzyme A Dehydrogenase (Butanoyl Coenzyme A), Mitochondrial, EC 1.3.3.6, 1.3.8.1, 1.3.8.7
   Butanoyl-CoA + FAD => Crotonoyl-CoA + FADH2  (mitochondrion)
Subsystem: Butanoate metabolism

1. R03103 MitoCore L-2-Aminoadipate6-semialdehyde+NADP++H2O-->L-2-Aminoadipate+NADPH+H+
   L-2-Aminoadipate 6-semialdehyde + H2O + NADP => L-2-Aminoadipate + 2 H + NADPH  (mitochondrion)
   Genes: ALDH7A1
Subsystem: Lysine degradation

1. G5SADrm L-Glutamate 5-semialdehyde --> (S)-1-Pyrroline-5-carboxylate + H2O
   L-Glutamate 5-semialdehyde <=> (S)-1-Pyrroline-5-carboxylate + H2O + H  (mitochondrion)
   Genes: Non-Enzymatic
Subsystem: Proline Metabolism

1. TYRTA L-Tyrosine + 2-Oxoglutarate --> 3-(4-Hydroxyphenyl)pyruvate + L-Glutamate, EC 2.6.1.1, 2.6.1.5, 2.6.1.57
   2-Oxoglutarate + L-Tyrosine <=> 3-(4-Hydroxyphenyl)pyruvate + L-Glutamate  (cytosol)
   Genes: GOT1
2. Phenylalanine Transaminase, EC 2.6.1.1, 2.6.1.5, 2.6.1.57
   2-Oxoglutarate + L-Phenylalanine <=> L-Glutamate + Phenylpyruvate  (cytosol)
Subsystem: Tyrosine, Tryptophan, and Phenylalanine Metabolism

1. HOXG Heme + 3 NADPH + 3 Oxygen --> Globin + Biliverdin + CO + Fe2+ + 3 NADP + 3 H2O, EC 1.14.99.3
   5 H + 3 NADPH + 3 Oxygen + Heme => Biliverdin + CO + Fe2 + 3 H2O + 3 NADP  (cytosol)
   Genes: HMOX1 or HMOX2
2. BILIRED Biliverdin + NADPH + H+ --> Bilirubin + NADP+, EC 1.3.1.24
   Biliverdin + H + NADPH => Bilirubin + NADP  (cytosol)
   Genes: BLVRB
Subsystem: Heme Degradation

1. N-Acetylglucosamine Kinase, EC 2.7.1.59
   N-Acetyl-D-glucosamine + ATP => N-Acetyl-D-glucosamine 6-phosphate + ADP + H  (cytosol)
Subsystem: Murein Recycling

1. Phosphoacetylglucosamine Mutase, EC 5.4.2.3
   N-Acetyl-D-glucosamine 6-phosphate <=> N-Acetyl-D-glucosamine 1-phosphate  (cytosol)
Subsystem: Aminosugars metabolism

1. Acid Phosphatase (FMN)
   FMN C17H19N4O9P + H2O => Orthophosphate + Riboflavin C17H20N4O6  (cytosol)
2. 5-Nucleotidase (dTMP), EC 3.1.3.35, 3.1.3.5, 3.1.3.89
   H2O + NMN C11H14N2O8P => Orthophosphate + N Ribosylnicotinamide C11H15N2O5  (cytosol)
Subsystem: Vitamin B2 metabolism

1. Phosphoribosylaminoimidazole Carboxylase, EC 4.1.1.21
   5-amino-1-(5-phospho-D-ribosyl)imidazole + CO2 <=> 5-amino-1-(5-phospho-D-ribosyl)imidazole-4-carboxylate + H  (cytosol)
Subsystem: IMP Biosynthesis

1. Dihydoorotic Acid Dehydrogenase (Quinone 10)
   dhor_S [cytosol] + Ubiquinone [mitochondrion] => Orotate C5H3N2O4 [cytosol] + Ubiquinol [mitochondrion]
Subsystem: Pyrimidine Biosynthesis

1. FAD Diphosphatase, EC 3.6.1.18, 3.6.1.9
   FAD + H2O => AMP + FMN C17H19N4O9P + 2 H  (cytosol)
Subsystem: Riboflavin metabolism

1. Formate Dehydrogenase, EC 1.2.1.2
   Formate + NAD => CO2 + NADH  (cytosol)
Subsystem: Methane metabolism

1. Glycolate Dehydrogenase (NADP), EC 1.1.1.79
   Glyoxylate + H + NADPH => Glycolate C2H3O3 + NADP  (cytosol)
Subsystem: Glyoxylate Metabolism

1. Phosphatase (Pan4P), EC 3.1.3.-
   H2O + Pantetheine 4'-phosphate => Orthophosphate + Pantetheine  (cytosol)
2. (R)-Pantetheine Amidohydrolase, EC 3.5.1.92
   H2O + Pantetheine => Cysteamine C2H8NS + pnto_R  (cytosol)
Subsystem: CoA Catabolism

1. L-Phenylalanine, Tetrahydrobiopterin:Oxygen Oxidoreductase (4-Hydroxylating)
   Oxygen + L-Phenylalanine + Tetrahydrobiopterin => Tetrahydrobiopterin-4a-carbinolamine + L-Tyrosine  (cytosol)
Subsystem: Tyr, Phe, Trp Biosynthesis

1. Peroxidase (Multiple Substrates), EC 1.11.1.21, 1.11.1.6, 1.11.1.7
   Hydrogen peroxide + Methanol => Formaldehyde + 2 H2O  (cytosol)
Subsystem: Redox Metabolism

1. RE2327
   Alpha-tocopheryl hydroquinone + Ubiquinone-10 <=> Alpha-tocopheryl quinone + Ubiquinol-10  (cytosol)
2. HMR 6500
   Alpha-tocopheryl hydroquinone [cytosol] + Ubiquinone [mitochondrion] <=> Alpha-tocopheryl quinone [cytosol] + Ubiquinol [mitochondrion]
Subsystem: VITAMIN E METABOLISM

1. Steryl-Sulfatase
   5alpha-Dihydrotestosterone + H + Sulfate <=> 5alpha-Dihydrotestosterone sulfate + H2O  (cytosol)
2. Alcohol Sulfotransferase
   17alpha-Hydroxypregnenolone + 3'-Phosphoadenylyl sulfate => 17Alpha-Hydroxypregnenolone Sulfate + H + Adenosine 3',5'-bisphosphate  (cytosol)
Subsystem: ANDROGEN AND ESTROGEN SYNTHESIS AND METABOLISM

1. Fldact
   Formaldehyde + Tetrahydrofolate => H2O + 5,10-Methylenetetrahydrofolate  (cytosol)
Subsystem: One carbon pool by folate

1. CTP Synthase (NH3), EC 6.3.4.2
   ATP + Ammonia + UTP C9H11N2O15P3 => ADP + CTP C9H12N3O14P3 + 2 H + Orthophosphate  (cytosol)
2. Nucleoside-Triphosphate Diphosphatase
   ATP + H2O => AMP + H + Diphosphate  (mitochondrion)
Subsystem: Nucleotide Metabolism

1. Demand for ATP, Cytosolic
   ATP + H2O => ADP + H + Orthophosphate  (cytosol)
Subsystem: Exchange/demand reaction

1. Ferrochelatase, Cytosol
   Fe2 + Protoporphyrin => 2 H + Heme  (cytosol)
Subsystem: Heme synthesis

1. Ferroxidase, EC 1.16.3.1
   4 Fe2 + 4 H + Oxygen => 4 Iron (Fe3+) + 2 H2O  (cytosol)
Subsystem: Porphyrin and chlorophyll metabolism

1. Farnesyltranstransferase (Trans, Trans, Cis-Geranylgeranyl Diphosphate-Generating), EC 2.5.1.-
   Farnesyl diphosphate + Isopentenyl diphosphate => Diphosphate + Trans,trans,cis-Geranylgeranyl diphosphate  (cytosol)
Subsystem: N-Glycan biosynthesis

1. Carboxylic Acid Dissociation
   CO2 + H2O <=> H + HCO3-  (cytosol)
Subsystem: Nitrogen metabolism

1. Phosphopantothenate-Cysteine Ligase, EC 6.3.2, 6.3.2.5
   D-4'-Phosphopantothenate + ATP + L-Cysteine => N-((R)-4-Phosphopantothenoyl)-L-cysteine + AMP + H + Diphosphate  (cytosol)
Subsystem: CoA Biosynthesis

1. Carbonyl Reductase (NADPH)
   Leukotriene B4(1-) + NADP => 12-oxo-leukotriene B4 + H + NADPH  (mitochondrion)
2. Carbonyl Reductase (NADPH)
   10,11-dihydro-12-epi-leukotriene B4 + NADP <=> 10,11-dihydro-12-oxo-LTB4 + H + NADPH  (cytosol)
Subsystem: Leukotriene metabolism

1. (2E, 6E)-Farnesyl Diphosphate Synthase
   Diphosphate + Trans,trans,cis-Geranylgeranyl diphosphate <=> Dimethylallyl diphosphate + Farnesyl diphosphate  (cytosol)
Subsystem: N-glycan metabolism

1. HMR 2114
   Cholesta-5,7-dien-3beta-ol => Calciol; (+)-Vitamin D3  (cytosol)
Subsystem: VITAMIN D METABOLISM

1. N, N-Dimethylglycine:Electron-Transfer Flavoprotein Oxidoreductase (Demethylating)
   Formaldehyde + H + NADPH + Sarcosine C3H7NO2 <=> N,N-Dimethylglycine + H2O + NADP  (cytosol)
Subsystem: Glycine, serine, alanine, and threonine metabolism

1. 3-Mercaptopyruvate:Cyanide Sulfurtransferase
   Mercaptopyruvate + Sulfite => Pyruvate + Thiosulfate  (cytosol)
Subsystem: Sulfite metabolism

1. PROTEIN BS
   0.6 L-Alanine + 0.377 L-Arginine + 0.2881 L-Asparagine + 0.359 L-Aspartate + 0.145 L-Cysteine + 0.322 L-Glutamine + 0.386 L-Glutamate + 0.538 Glycine + 0.143 L-Histidine + 0.324 L-Isoleucine + 0.564 L-Leucine + 0.57 L-Lysine + 0.138 L-Methionine + 0.219 L-Phenylalanine + 0.313 L-Proline + 0.43 L-Serine + 0.386 L-Threonine + 0.044 L-Tryptophan + 0.182 L-Tyrosine + 0.416 L-Valine => protein  (cytosol)
Subsystem: Protein formation